One subsystem of YT_bin_21_pep (JianfengLiu1/Biohydrogen_GEMs_iMeta), a genome-scale metabolic model of an organism or community that the file does not name: 12 reactions and 4 genes.
The model file names no subsystems; reactions are grouped by the subsystem or pathway that their identifiers have in BiGG, VMH, KEGG or MetaCyc, so a group may be only a fragment of its pathway.

reaction | equation | compartment | EC | gene rule | PMID
Acetyl-CoA C-acetyltransferase | 2 Acetyl-CoA ⇌ Acetoacetyl-CoA + CoA | cytosol | 2.3.1.9 | YT_bin_21_GM000950 | -
3-hydroxyacyl-CoA dehydrogenase (acetoacetyl-CoA) | Acetoacetyl-CoA + H+ + NADH ⇌ (S)-3-Hydroxybutanoyl-CoA + NAD+ | cytosol | 1.1.1.35 | - | -
3-hydroxyacyl-CoA dehydratase (3-hydroxybutanoyl-CoA) | (S)-3-Hydroxybutanoyl-CoA ⇌ Crotonoyl-CoA + H2O | cytosol | 4.2.1.150, 4.2.1.17, 4.2.1.55 | - | -
Acyl-CoA dehydrogenase (butanoyl-CoA) | Crotonoyl-CoA + FADH2 → Butanoyl-CoA + FAD | cytosol | - | YT_bin_21_GM000907 | -
Acetyl-CoA C-acyltransferase (butanoyl-CoA) (r) | Acetyl-CoA + Butanoyl-CoA ⇌ 3-Oxohexanoyl-CoA + CoA | cytosol | 2.3.1.16, 2.3.1.9 | - | -
Acyl-CoA dehydrogenase (butanoyl-CoA) | Butanoyl-CoA + FAD → Crotonoyl-CoA + FADH2 | cytosol | 1.3.3.6, 1.3.8.1, 1.3.8.7, 1.3.99.-, 1.3.99.3 | - | -
Acetyl-CoA C-acyltransferase (decanoyl-CoA) (r) | Acetyl-CoA + Decanoyl-CoA (n-C10:0CoA) ⇌ 3-Oxododecanoyl-CoA + CoA | cytosol | 2.3.1.9 | - | -
Acetyl-CoA carboxylase | Acetyl-CoA + ATP + Bicarbonate → ADP + H+ + Malonyl CoA + Phosphate | cytosol | 6.4.1.2 | YT_bin_21_GM001152 | -
Malonyl-CoA-ACP transacylase | Acyl carrier protein + Malonyl CoA ⇌ CoA + Malonyl-[acyl-carrier protein] | cytosol | 2.3.1.-, 2.3.1.0, 2.3.1.39, 2.3.1.85, 2.3.1.86 | YT_bin_21_GM001178 | -
Acyl-CoA dehydrogenase (decanoyl-CoA) | Decanoyl-CoA (n-C10:0CoA) + FAD ⇌ Trans-Dec-2-enoyl-CoA + FADH2 | cytosol | 1.3.99.3 | - | -
3-cis-2-trans-enoyl-CoA isomerase | Tetradecenoyl-CoA (n-C14:1CoA) ⇌ Trans-Tetradec-2-enoyl-CoA | cytosol | 5.3.3.8 | - | -
3-cis-2-trans-enoyl-CoA isomerase | Hexadecenoyl-CoA (n-C16:1CoA) ⇌ Trans-Hexadec-2-enoyl-CoA | cytosol | 5.3.3.8 | - | -

Subsystem: Membrane Lipid Metabolism